1965630.0 (lanl/friendlyNets): Amino sugar and nucleotide sugar metabolism
Organism: Collinsella sp. An307
15 reactions and 17 genes.
The model file names no subsystems; reactions are grouped by the subsystem or pathway that their identifiers have in BiGG, VMH, KEGG or MetaCyc, so a group may be only a fragment of its pathway.

1. CTP:N-acetylneuraminate cytidylyltransferase (rxn00827_c0), EC 2.7.7.43
   Neu5Ac + CTP => CMP-N-acetylneuraminate + PPi + H+  (cytosol)
   Genes: WP_204230537.1 or WP_204230536.1

2. N-acetylmuramate 6-phosphate hydro-lyase (N-acetyl-D-glucosamine 6-phosphate forming) (rxn08044_c0), EC 4.2.1.126
   MurNAc 6-phosphate + H2O <=> H+ + D-Lactate + N-Acetyl-D-glucosamine 6-phosphate  (cytosol)
   Genes: WP_087431159.1

3. N-Acetyl-D-glucosamine-6-phosphate amidohydrolase (rxn01484_c0), EC 3.5.1.25
   N-Acetyl-D-glucosamine 6-phosphate + H2O <=> Acetate + D-Glucosamine phosphate  (cytosol)
   Genes: WP_087430446.1 or WP_087430472.1

4. D-glucosamine-6-phosphate aminohydrolase (ketol isomerizing) (rxn00552_c0), EC 3.5.99.6
   H2O + D-Glucosamine phosphate => NH3 + D-fructose-6-phosphate  (cytosol)
   Genes: WP_087431258.1 or WP_087430473.1

5. D-Glucosamine 1-phosphate 1,6-phosphomutase (rxn01485_c0), EC 5.4.2.10
   D-Glucosamine1-phosphate <=> D-Glucosamine phosphate  (cytosol)
   Genes: WP_087431497.1 or WP_239286732.1

6. N-Acetyl-D-glucosamine 6-phosphate 2-epimerase (rxn01506_c0), EC 5.1.3.9
   N-Acetyl-D-glucosamine 6-phosphate <=> N-Acetylmannosamine 6-phosphate  (cytosol)
   Genes: WP_087430166.1

7. UDP-N-acetylmuramate:NADP+ oxidoreductase (rxn02285_c0), EC 1.1.1.158, 1.3.1.98
   NADP + UDP-MurNAc <=> UDP-N-acetylglucosamine enolpyruvate + NADPH + H+  (cytosol)
   Genes: WP_087429971.1 or WP_087431204.1

8. chitobiose N-acetylglucosaminohydrolase (rxn00016_c0), EC 3.2.1.52
   Chitobiose + H2O => 2 N-Acetyl-D-glucosamine  (cytosol)
   Genes: WP_087429872.1

9. Acetyl-CoA:D-glucosamine-1-phosphate N-acetyltransferase (rxn03638_c0), EC 2.3.1.157
   D-Glucosamine1-phosphate + Acetyl-CoA => N-Acetyl-D-glucosamine1-phosphate + CoA + H+  (cytosol)
   Genes: WP_087430954.1 and WP_087430954.1

10. UTP:N-acetyl-alpha-D-glucosamine-1-phosphate uridylyltransferase (rxn00293_c0), EC 2.7.7.23
   UTP + N-Acetyl-D-glucosamine1-phosphate => PPi + UDP-N-acetylglucosamine  (cytosol)
   Genes: WP_087430954.1 and WP_087430954.1

11. UDP-N-acetyl-D-glucosamine 2-epimerase (rxn00292_c0), EC 3.2.1.183, 5.1.3.14
   H2O + UDP-N-acetylglucosamine => N-Acetyl-D-mannosamine + UDP  (cytosol)
   Genes: WP_275532084.1

12. ATP:N-acyl-D-mannosamine 6-phosphotransferase (rxn01951_c0), EC 2.7.1.60
   ATP + N-Acetyl-D-mannosamine => N-Acetylmannosamine 6-phosphate + ADP + H+  (cytosol)
   Genes: WP_158098445.1

13. UDP-N-acetyl-D-glucosamine 2-epimerase (rxn00297_c0), EC 5.1.3.14
   UDP-N-acetylglucosamine <=> UDP-N-acetyl-D-mannosamine  (cytosol)
   Genes: WP_275532084.1

14. Phosphoenolpyruvate:UDP-N-acetyl-D-glucosamine 1-carboxyvinyl-transferase (rxn00461_c0), EC 2.5.1.7
   UDP-N-acetylglucosamine + Phosphoenolpyruvate => Phosphate + UDP-N-acetylglucosamine enolpyruvate  (cytosol)
   Genes: WP_087431439.1

15. UDP-N-acetyl-D-glucosamine 4-epimerase (rxn00295_c0), EC 5.1.3.2, 5.1.3.7
   UDP-N-acetylglucosamine => UDP-N-acetyl-D-galactosamine  (cytosol)